Glycerophospholipid metabolism in Bacillus atrophaeus 1013 1 (part 1 of 2)
Subsystem of AGORA2 Bacillus atrophaeus 1013 1, a genome-scale metabolic model of Bacillus atrophaeus 1013 1, version 2.01. It holds 198 reactions and 78 genes.

1. anteisoheptadecanoyl-UDP-glucosyltransferase (monoglucosyl)
   1,2-Dianteisoheptadecanoyl-sn-glycerol + UDPglucose <=> H+ + Monoglucosyl-1,2 dianteisoheptadecanoylglycerol + UDP  (cytosol)
   Genes: BATR131_RS04530 or BATR131_RS16900

2. anteisoheptadecanoyl-UDP-glucosyltransferase (diglucosyl)
   Monoglucosyl-1,2 dianteisoheptadecanoylglycerol + UDPglucose <=> Diglucosyl-1,2 dianteisoheptadecanoylglycerol + H+ + UDP  (cytosol)
   Genes: BATR131_RS04530 or BATR131_RS16900

3. 14-methyl-hexa-decanoyl-ACP[acyl-carrier-protein] transferase, EC 2.3.1.180
   14-methyl-hexa-decanoyl-ACP + CoA <=> acyl carrier protein + fa12coa,Anteiso-C17:0 CoA Anteisoheptadecanoyl-CoA  (cytosol)
   Genes: WP_003325992.1 or BATR131_RS06430 or WP_003328979.1 or WP_003328849.1 or BATR131_RS18130 or BATR131_RS06425 or BATR131_RS05830 or BATR131_RS06435

4. 2-methylbutanoyl-CoA[acyl-carrier-protein] transferase, EC 2.3.1.180
   2-methylbutanoyl-CoA(4-) + acyl carrier protein <=> 2-methylbutanoyl-ACP,2-methylbutyryl-ACP + CoA  (cytosol)
   Genes: WP_003328979.1 or BATR131_RS06430 or WP_003328849.1 or WP_003325992.1 or BATR131_RS06435 or BATR131_RS06425 or BATR131_RS18130 or BATR131_RS05830

5. 12-methyl-tetra-decanoyl-ACP[acyl-carrier-protein] transferase, EC 2.3.1.180
   12-methyl-tetra-decanoyl-ACP + CoA <=> acyl carrier protein + fa4coa,Anteiso-C15:0 CoA Anteisopentadecanoyl-CoA  (cytosol)
   Genes: BATR131_RS05830 or BATR131_RS18130 or BATR131_RS06425 or BATR131_RS06435 or WP_003325992.1 or WP_003328849.1 or WP_003328979.1 or BATR131_RS06430

6. 2-methylpropionyl-CoA[acyl-carrier-protein] transferase, EC 2.3.1.180
   acyl carrier protein + isobutyryl-CoA(4-) <=> 2-methylpropionyl-ACP,isobutyryl-ACP + CoA  (cytosol)
   Genes: WP_003328979.1 or BATR131_RS06430 or WP_003328849.1 or WP_003325992.1 or BATR131_RS06435 or BATR131_RS18130 or BATR131_RS06425 or BATR131_RS05830

7. 14-methyl-pentadecanoyl-ACP[acyl-carrier-protein] transferase, EC 2.3.1.180
   14-methyl-pentadecanoyl-ACP + CoA <=> acyl carrier protein + fa6coa,Iso-C16:0 CoA Isohexadecanoyl-CoA  (cytosol)
   Genes: BATR131_RS06435 or BATR131_RS18130 or BATR131_RS06425 or BATR131_RS05830 or WP_003328979.1 or BATR131_RS06430 or WP_003328849.1 or WP_003325992.1

8. 15-methyl-hexa-decanoyl-ACP[acyl-carrier-protein] transferase, EC 2.3.1.180
   15-methyl-hexa-decanoyl-ACP + CoA <=> acyl carrier protein + fa11coa, Iso-C17:0 CoA Isoheptadecanoyl-CoA  (cytosol)
   Genes: WP_003325992.1 or WP_003328979.1 or BATR131_RS06430 or WP_003328849.1 or BATR131_RS18130 or BATR131_RS06425 or BATR131_RS05830 or BATR131_RS06435

9. 13-methyl-tetra-decanoyl-ACP[acyl-carrier-protein] transferase, EC 2.3.1.180
   13-methyl-tetra-decanoyl-ACP + CoA <=> acyl carrier protein + fa3coa,Iso-C15:0 CoA Isopentadecanoyl-CoA  (cytosol)
   Genes: BATR131_RS18130 or BATR131_RS06425 or BATR131_RS05830 or BATR131_RS06435 or WP_003325992.1 or WP_003328979.1 or BATR131_RS06430 or WP_003328849.1

10. 12-methyl-tridecanoyl-ACP[acyl-carrier-protein] transferase, EC 2.3.1.180
   12-methyl-tridecanoyl-ACP + CoA <=> acyl carrier protein + fa1coa,Iso-C14:0 CoA Isotetradecanoyl-CoA  (cytosol)
   Genes: BATR131_RS06435 or BATR131_RS06425 or BATR131_RS18130 or BATR131_RS05830 or WP_003328979.1 or BATR131_RS06430 or WP_003328849.1 or WP_003325992.1

11. 3-methylbutanoyl-CoA[acyl-carrier-protein] transferase, EC 2.3.1.180
   acyl carrier protein + Isovaleryl-CoA <=> 3-methylbutanoyl-ACP,isovaleryl-ACP + CoA  (cytosol)
   Genes: WP_003328849.1 or WP_003328979.1 or BATR131_RS06430 or WP_003325992.1 or BATR131_RS06435 or BATR131_RS05830 or BATR131_RS06425 or BATR131_RS18130

12. hexadecanoyl-ACP[acyl-carrier-protein] transferase, EC 2.3.1.180
   CoA + Palmitoyl-ACP (n-C16:0ACP) <=> acyl carrier protein + Palmitoyl-CoA (n-C16:0CoA)  (cytosol)
   Genes: BATR131_RS06435 or BATR131_RS06425 or BATR131_RS18130 or BATR131_RS05830 or BATR131_RS06430 or WP_003328979.1 or WP_003328849.1 or WP_003325992.1

13. stearyl-ACP[acyl-carrier-protein] transferase, EC 2.3.1.180
   CoA + Octadecanoyl-ACP (n-C18:0ACP) <=> acyl carrier protein + Stearoyl-CoA (n-C18:0CoA)  (cytosol)
   Genes: BATR131_RS06435 or BATR131_RS05830 or BATR131_RS18130 or BATR131_RS06425 or WP_003328849.1 or WP_003328979.1 or BATR131_RS06430 or WP_003325992.1

14. tetradecanoyl-ACP[acyl-carrier-protein] transferase, EC 2.3.1.180
   CoA + Myristoyl-ACP (n-C14:0ACP) <=> acyl carrier protein + Tetradecanoyl-CoA (n-C14:0CoA)  (cytosol)
   Genes: WP_003325992.1 or WP_003328979.1 or BATR131_RS06430 or WP_003328849.1 or BATR131_RS18130 or BATR131_RS06425 or BATR131_RS05830 or BATR131_RS06435

15. myristoyl-1-acylglycerol-3-phosphate O-acyltransferase, EC 2.3.1.51
   1-tetradecanoyl-sn-glycerol 3-phosphate + Tetradecanoyl-CoA (n-C14:0CoA) => CoA + 1,2-ditetradecanoyl-sn-glycerol 3-phosphate  (cytosol)
   Genes: BATR131_RS00305 or AAHT65_RS12060 [WP_003327800.1]

16. CDP-diacylglycerol synthetase (n-C14:0), EC 2.7.7.41
   CTP + H+ + 1,2-ditetradecanoyl-sn-glycerol 3-phosphate => CDP-1,2-ditetradecanoylglycerol + Diphosphate  (cytosol)
   Genes: WP_003328909.1 or BATR131_RS06150

17. Phosphatidylglycerol synthase (n-C14:0), EC 2.7.8.5
   CDP-1,2-ditetradecanoylglycerol + Glycerol 3-phosphate => CMP + H+ + Phosphatidylglycerophosphate (ditetradecanoyl, n-C14:0)  (cytosol)
   Genes: pgsA [WP_003328870.1] or BATR131_RS06330

18. phosphatidylglycerol phosphate phosphatase (n-C14:0), EC 3.1.3.27
   H2O + Phosphatidylglycerophosphate (ditetradecanoyl, n-C14:0) => Phosphatidylglycerol (ditetradecanoyl, n-C14:0) + phosphate  (cytosol)
   Genes: WP_003325703.1 or AAHT65_RS01945 [WP_003327092.1]

19. myristoyl-cardiolipin synthase, EC 2.7.8.-
   2 Phosphatidylglycerol (ditetradecanoyl, n-C14:0) <=> cardiolipin (tetratetradecanoyl, n-C14:0) + Glycerol  (cytosol)
   Genes: BATR131_RS12900 or BATR131_RS13195 or BATR131_RS12875

20. palmitoyl-cardiolipin synthase, EC 2.7.8.-
   2 Phosphatidylglycerol (dihexadecanoyl, n-C16:0) <=> cardiolipin (tetrahexadecanoyl, n-C16:0) + Glycerol  (cytosol)
   Genes: BATR131_RS13195 or BATR131_RS12900 or BATR131_RS12875

21. stearoyl-cardiolipin synthase, EC 2.7.8.-
   2 Phosphatidylglycerol (dioctadecanoyl, n-C18:0) <=> cardiolipin (tetraoctadecanoyl, n-C18:0) + Glycerol  (cytosol)
   Genes: BATR131_RS13195 or BATR131_RS12900 or BATR131_RS12875

22. anteisopentadecanoyl-cardiolipin synthase, EC 2.7.8.-
   2 Phosphatidylglycerol (12-methyl-tetradecanoyl, anteiso-C15) <=> cardiolipin (12-methyl-tetradecanoyl, anteiso-C15) + Glycerol  (cytosol)
   Genes: BATR131_RS13195 or BATR131_RS12900 or BATR131_RS12875

23. anteisoheptadecanoyl-cardiolipin synthase, EC 2.7.8.-
   2 Phosphatidylglycerol (14-methyl-hexadecanoyl, anteiso-C17) <=> cardiolipin (14-methyl-hexadecanoyl, anteiso-C17) + Glycerol  (cytosol)
   Genes: BATR131_RS12875 or BATR131_RS12900 or BATR131_RS13195

24. isotetradecanoyl-cardiolipin synthase, EC 2.7.8.-
   2 Phosphatidylglycerol (12-methyltridecanoyl, iso-C14) <=> cardiolipin (12-methyl-tridecanoyl, iso-C14) + Glycerol  (cytosol)
   Genes: BATR131_RS12875 or BATR131_RS12900 or BATR131_RS13195

25. isopentadecanoyl-cardiolipin synthase, EC 2.7.8.-
   2 Phosphatidylglycerol (13-methyltetradecanoyl, iso-C15) <=> cardiolipin (13-methyl-tetradecanoyl, iso-C15) + Glycerol  (cytosol)
   Genes: BATR131_RS12900 or BATR131_RS13195 or BATR131_RS12875

26. isohexadecanoyl-cardiolipin synthase, EC 2.7.8.-
   2 Phosphatidylglycerol (14-methylpentadecanoyl, iso-C16) <=> cardiolipin (14-methyl-pentadecanoyl, iso-C16) + Glycerol  (cytosol)
   Genes: BATR131_RS12900 or BATR131_RS13195 or BATR131_RS12875

27. isoheptadecanoyl-cardiolipin synthase, EC 2.7.8.-
   2 Phosphatidylglycerol (15-methyl-hexadecanoyl, iso-C17) <=> cardiolipin (15-methyl-hexadecanoyl, iso-C17) + Glycerol  (cytosol)
   Genes: BATR131_RS12875 or BATR131_RS12900 or BATR131_RS13195

28. Glycerol dehydrogenase, EC 1.1.1.6
   Glycerol + NAD+ => glycerone + H+ + NADH  (cytosol)
   Genes: (BATR131_RS14565 or BATR131_RS02435 or WP_034718396.1) or (BATR131_RS02435 or WP_034718396.1 or BATR131_RS14565)

29. Glycerol Kinase, EC 2.7.1.30
   ATP + Glycerol => ADP + Glycerol 3-phosphate + H+  (cytosol)
   Genes: BATR131_RS00450 or WP_003327832.1

30. glycerol-3-phosphate acyltransferase (C12:0), EC 2.3.1.15
   Dodecanoyl-ACP (n-C12:0ACP) + Glycerol 3-phosphate => 1-acyl-sn-glycerol 3-phosphate(2-) + acyl carrier protein  (cytosol)
   Genes: plsY [WP_010788825.1] or (BATR131_RS05825 and BATR131_RS07095)

31. 1-tetradecanoyl-sn-glycerol 3-phosphate O-acyltransferase (n-C12:0), EC 2.3.1.51
   1-acyl-sn-glycerol 3-phosphate(2-) + Dodecanoyl-ACP (n-C12:0ACP) => acyl carrier protein + 1,2-didodecanoyl-sn-glycerol 3-phosphate  (cytosol)
   Genes: AAHT65_RS12060 [WP_003327800.1] or BATR131_RS00305

32. CDP-diacylglycerol synthetase (n-C12:0), EC 2.7.7.41
   CTP + H+ + 1,2-didodecanoyl-sn-glycerol 3-phosphate => CDP-1,2-didodecanoylglycerol + Diphosphate  (cytosol)
   Genes: WP_003328909.1 or BATR131_RS06150

33. Phosphatidylglycerol synthase (n-C12:0), EC 2.7.8.5
   CDP-1,2-didodecanoylglycerol + Glycerol 3-phosphate => CMP + H+ + Phosphatidylglycerophosphate (didodecanoyl, n-C12:0)  (cytosol)
   Genes: BATR131_RS06330 or pgsA [WP_003328870.1]

34. phosphatidylglycerol phosphate phosphatase (n-C14:0), EC 3.1.3.27
   H2O + Phosphatidylglycerophosphate (didodecanoyl, n-C12:0) => Phosphatidylglycerol (didodecanoyl, n-C12:0) + phosphate  (cytosol)
   Genes: AAHT65_RS01945 [WP_003327092.1] or WP_003325703.1

35. Phosphatidylserine syntase (n-C12:0), EC 2.7.8.8
   CDP-1,2-didodecanoylglycerol + L-serine => CMP + H+ + phosphatidylserine (didodecanoyl, n-C12:0)  (cytosol)
   Genes: pssA [WP_003327934.1] or BATR131_RS02415

36. Phosphatidylserine decarboxylase (n-C12:0), EC 4.1.1.65
   H+ + phosphatidylserine (didodecanoyl, n-C12:0) => CO2 + phosphatidylethanolamine (didodecanoyl, n-C12:0)  (cytosol)
   Genes: BATR131_RS02405 or WP_003327937.1

37. Lysophospholipase L1 (2-acylglycerophosphotidate, n-C12:0), EC 3.1.1.5
   1-acyl-sn-glycerol 3-phosphate(2-) + H2O => laurate + Glycerol 3-phosphate + H+  (cytosol)
   Genes: BATR131_RS01130

38. glycerol-3-phosphate acyltransferase (C14:0), EC 2.3.1.15
   Glycerol 3-phosphate + Myristoyl-ACP (n-C14:0ACP) => 1-tetradecanoyl-sn-glycerol 3-phosphate + acyl carrier protein  (cytosol)
   Genes: plsY [WP_010788825.1] or (BATR131_RS07095 and BATR131_RS05825)

39. 1-tetradecanoyl-sn-glycerol 3-phosphate O-acyltransferase (n-C14:0), EC 2.3.1.51
   1-tetradecanoyl-sn-glycerol 3-phosphate + Myristoyl-ACP (n-C14:0ACP) => acyl carrier protein + 1,2-ditetradecanoyl-sn-glycerol 3-phosphate  (cytosol)
   Genes: AAHT65_RS12060 [WP_003327800.1] or BATR131_RS00305

40. Lysophospholipase L1 (2-acylglycerophosphotidate, n-C14:0), EC 3.1.1.5
   1-tetradecanoyl-sn-glycerol 3-phosphate + H2O => Glycerol 3-phosphate + H+ + tetradecanoate (n-C14:0)  (cytosol)
   Genes: BATR131_RS01130

41. glycerol-3-phosphate acyltransferase (C14:1), EC 2.3.1.15
   Glycerol 3-phosphate + cis-tetradec-7-enoyl-[acyl-carrier protein] (n-C14:1) => 1-tetradec-7-enoyl-sn-glycerol 3-phosphate + acyl carrier protein  (cytosol)
   Genes: plsY [WP_010788825.1] or (BATR131_RS07095 and BATR131_RS05825)

42. 1-tetradec-7-enoyl-sn-glycerol 3-phosphate O-acyltransferase (n-C14:1), EC 2.3.1.51
   1-tetradec-7-enoyl-sn-glycerol 3-phosphate + cis-tetradec-7-enoyl-[acyl-carrier protein] (n-C14:1) => acyl carrier protein + 1,2-ditetradec-7-enoyl-sn-glycerol 3-phosphate  (cytosol)
   Genes: AAHT65_RS12060 [WP_003327800.1] or BATR131_RS00305

43. CDP-diacylglycerol synthetase (n-C14:1), EC 2.7.7.41
   CTP + H+ + 1,2-ditetradec-7-enoyl-sn-glycerol 3-phosphate => CDP-1,2-ditetradec-7-enoylglycerol + Diphosphate  (cytosol)
   Genes: WP_003328909.1 or BATR131_RS06150

44. Phosphatidylglycerol synthase (n-C14:1), EC 2.7.8.5
   CDP-1,2-ditetradec-7-enoylglycerol + Glycerol 3-phosphate => CMP + H+ + Phosphatidylglycerophosphate (ditetradec-7-enoyl, n-C14:1)  (cytosol)
   Genes: pgsA [WP_003328870.1] or BATR131_RS06330

45. phosphatidylglycerol phosphate phosphatase (n-C14:1), EC 3.1.3.27
   H2O + Phosphatidylglycerophosphate (ditetradec-7-enoyl, n-C14:1) => Phosphatidylglycerol (ditetradec-7-enoyl, n-C14:1) + phosphate  (cytosol)
   Genes: AAHT65_RS01945 [WP_003327092.1] or WP_003325703.1

46. Phosphatidylserine syntase (n-C14:1), EC 2.7.8.8
   CDP-1,2-ditetradec-7-enoylglycerol + L-serine => CMP + H+ + phosphatidylserine (ditetradec-7-enoyl, n-C14:1)  (cytosol)
   Genes: pssA [WP_003327934.1] or BATR131_RS02415

47. Phosphatidylserine decarboxylase (n-C14:1), EC 4.1.1.65
   H+ + phosphatidylserine (ditetradec-7-enoyl, n-C14:1) => CO2 + phosphatidylethanolamine (ditetradec-7-enoyl, n-C14:1)  (cytosol)
   Genes: BATR131_RS02405 or WP_003327937.1

48. Lysophospholipase L1 (2-acylglycerophosphotidate, n-C14:1), EC 3.1.1.5
   1-tetradec-7-enoyl-sn-glycerol 3-phosphate + H2O => Glycerol 3-phosphate + H+ + tetradecenoate (n-C14:1)  (cytosol)
   Genes: BATR131_RS01130

49. glycerol-3-phosphate acyltransferase (C16:0), EC 2.3.1.15
   Glycerol 3-phosphate + Palmitoyl-ACP (n-C16:0ACP) => 1-hexadecanoyl-sn-glycerol 3-phosphate + acyl carrier protein  (cytosol)
   Genes: plsY [WP_010788825.1] or (BATR131_RS07095 and BATR131_RS05825)

50. palmitoyl-1-acylglycerol-3-phosphate O-acyltransferase, EC 2.3.1.51
   1-hexadecanoyl-sn-glycerol 3-phosphate + Palmitoyl-CoA (n-C16:0CoA) => CoA + 1,2-dihexadecanoyl-sn-glycerol 3-phosphate  (cytosol)
   Genes: BATR131_RS00305 or AAHT65_RS12060 [WP_003327800.1]

51. CDP-diacylglycerol synthetase (n-C16:0), EC 2.7.7.41
   CTP + H+ + 1,2-dihexadecanoyl-sn-glycerol 3-phosphate => CDP-1,2-dihexadecanoylglycerol + Diphosphate  (cytosol)
   Genes: WP_003328909.1 or BATR131_RS06150

52. Phosphatidylglycerol synthase (n-C16:0), EC 2.7.8.5
   CDP-1,2-dihexadecanoylglycerol + Glycerol 3-phosphate => CMP + H+ + Phosphatidylglycerophosphate (dihexadecanoyl, n-C16:0)  (cytosol)
   Genes: pgsA [WP_003328870.1] or BATR131_RS06330

53. phosphatidylglycerol phosphate phosphatase (n-C16:0), EC 3.1.3.27
   H2O + Phosphatidylglycerophosphate (dihexadecanoyl, n-C16:0) => Phosphatidylglycerol (dihexadecanoyl, n-C16:0) + phosphate  (cytosol)
   Genes: AAHT65_RS01945 [WP_003327092.1] or WP_003325703.1

54. Phosphatidylserine syntase (n-C16:0), EC 2.7.8.8
   CDP-1,2-dihexadecanoylglycerol + L-serine => CMP + H+ + phosphatidylserine (dihexadecanoyl, n-C16:0)  (cytosol)
   Genes: pssA [WP_003327934.1] or BATR131_RS02415

55. Phosphatidylserine decarboxylase (n-C16:0), EC 4.1.1.65
   H+ + phosphatidylserine (dihexadecanoyl, n-C16:0) => CO2 + phosphatidylethanolamine (dihexadecanoyl, n-C16:0)  (cytosol)
   Genes: WP_003327937.1 or BATR131_RS02405

56. 1-hexadecanoyl-sn-glycerol 3-phosphate O-acyltransferase (n-C16:0), EC 2.3.1.51
   1-hexadecanoyl-sn-glycerol 3-phosphate + Palmitoyl-ACP (n-C16:0ACP) => acyl carrier protein + 1,2-dihexadecanoyl-sn-glycerol 3-phosphate  (cytosol)
   Genes: BATR131_RS00305 or AAHT65_RS12060 [WP_003327800.1]

57. Lysophospholipase L1 (2-acylglycerophosphotidate, n-C16:0), EC 3.1.1.5
   1-hexadecanoyl-sn-glycerol 3-phosphate + H2O => Glycerol 3-phosphate + H+ + Hexadecanoate (n-C16:0)  (cytosol)
   Genes: BATR131_RS01130

58. glycerol-3-phosphate acyltransferase (C16:1), EC 2.3.1.15
   Glycerol 3-phosphate + cis-hexadec-9-enoyl-[acyl-carrier protein] (n-C16:1) => 1-hexadec-9-enoyl-sn-glycerol 3-phosphate + acyl carrier protein  (cytosol)
   Genes: plsY [WP_010788825.1] or (BATR131_RS07095 and BATR131_RS05825)

59. 1-hexadec-7-enoyl-sn-glycerol 3-phosphate O-acyltransferase (n-C16:1), EC 2.3.1.51
   1-hexadec-9-enoyl-sn-glycerol 3-phosphate + cis-hexadec-9-enoyl-[acyl-carrier protein] (n-C16:1) => acyl carrier protein + 1,2-dihexadec-9-enoyl-sn-glycerol 3-phosphate  (cytosol)
   Genes: BATR131_RS00305 or AAHT65_RS12060 [WP_003327800.1]

60. CDP-diacylglycerol synthetase (n-C16:1), EC 2.7.7.41
   CTP + H+ + 1,2-dihexadec-9-enoyl-sn-glycerol 3-phosphate => CDP-1,2-dihexadec-9-enoylglycerol + Diphosphate  (cytosol)
   Genes: WP_003328909.1 or BATR131_RS06150

61. Phosphatidylglycerol synthase (n-C16:1), EC 2.7.8.5
   CDP-1,2-dihexadec-9-enoylglycerol + Glycerol 3-phosphate => CMP + H+ + Phosphatidylglycerophosphate (dihexadec-9-enoyl, n-C16:1)  (cytosol)
   Genes: BATR131_RS06330 or pgsA [WP_003328870.1]

62. phosphatidylglycerol phosphate phosphatase (n-C16:1), EC 3.1.3.27
   H2O + Phosphatidylglycerophosphate (dihexadec-9-enoyl, n-C16:1) => Phosphatidylglycerol (dihexadec-9-enoyl, n-C16:1) + phosphate  (cytosol)
   Genes: WP_003325703.1 or AAHT65_RS01945 [WP_003327092.1]

63. Phosphatidylserine syntase (n-C16:1), EC 2.7.8.8
   CDP-1,2-dihexadec-9-enoylglycerol + L-serine => CMP + H+ + phosphatidylserine (dihexadec-9-enoyl, n-C16:1)  (cytosol)
   Genes: pssA [WP_003327934.1] or BATR131_RS02415

64. Phosphatidylserine decarboxylase (n-C16:1), EC 4.1.1.65
   H+ + phosphatidylserine (dihexadec-9-enoyl, n-C16:1) => CO2 + phosphatidylethanolamine (dihexadec-9enoyl, n-C16:1)  (cytosol)
   Genes: WP_003327937.1 or BATR131_RS02405

65. Lysophospholipase L1 (2-acylglycerophosphotidate, n-C16:1), EC 3.1.1.5
   1-hexadec-9-enoyl-sn-glycerol 3-phosphate + H2O => Glycerol 3-phosphate + H+ + Hexadecenoate (n-C16:1)  (cytosol)
   Genes: BATR131_RS01130

66. glycerol-3-phosphate acyltransferase (C18:0), EC 2.3.1.15
   Glycerol 3-phosphate + Octadecanoyl-ACP (n-C18:0ACP) => 1-octadecanoyl-sn-glycerol 3-phosphate + acyl carrier protein  (cytosol)
   Genes: plsY [WP_010788825.1] or (BATR131_RS07095 and BATR131_RS05825)

67. stearoyl-1-acylglycerol-3-phosphate O-acyltransferase, EC 2.3.1.51
   1-octadecanoyl-sn-glycerol 3-phosphate + Stearoyl-CoA (n-C18:0CoA) => CoA + 1,2-dioctadecanoyl-sn-glycerol 3-phosphate  (cytosol)
   Genes: BATR131_RS00305 or AAHT65_RS12060 [WP_003327800.1]

68. CDP-diacylglycerol synthetase (n-C18:0), EC 2.7.7.41
   CTP + H+ + 1,2-dioctadecanoyl-sn-glycerol 3-phosphate => CDP-1,2-dioctadecanoylglycerol + Diphosphate  (cytosol)
   Genes: BATR131_RS06150 or WP_003328909.1

69. Phosphatidylglycerol synthase (n-C18:0), EC 2.7.8.5
   CDP-1,2-dioctadecanoylglycerol + Glycerol 3-phosphate => CMP + H+ + Phosphatidylglycerophosphate (dioctadecanoyl, n-C18:0)  (cytosol)
   Genes: BATR131_RS06330 or pgsA [WP_003328870.1]

70. phosphatidylglycerol phosphate phosphatase (n-C18:0), EC 3.1.3.27
   H2O + Phosphatidylglycerophosphate (dioctadecanoyl, n-C18:0) => Phosphatidylglycerol (dioctadecanoyl, n-C18:0) + phosphate  (cytosol)
   Genes: WP_003325703.1 or AAHT65_RS01945 [WP_003327092.1]

71. Phosphatidylserine syntase (n-C18:0), EC 2.7.8.8
   CDP-1,2-dioctadecanoylglycerol + L-serine => CMP + H+ + phosphatidylserine (dioctadecanoyl, n-C18:0)  (cytosol)
   Genes: BATR131_RS02415 or pssA [WP_003327934.1]

72. Phosphatidylserine decarboxylase (n-C18:0), EC 4.1.1.65
   H+ + phosphatidylserine (dioctadecanoyl, n-C18:0) => CO2 + phosphatidylethanolamine (dioctadecanoyl, n-C18:0)  (cytosol)
   Genes: WP_003327937.1 or BATR131_RS02405

73. 1-octadecanoyl-sn-glycerol 3-phosphate O-acyltransferase (n-C18:0), EC 2.3.1.51
   1-octadecanoyl-sn-glycerol 3-phosphate + Octadecanoyl-ACP (n-C18:0ACP) => acyl carrier protein + 1,2-dioctadecanoyl-sn-glycerol 3-phosphate  (cytosol)
   Genes: AAHT65_RS12060 [WP_003327800.1] or BATR131_RS00305

74. Lysophospholipase L1 (2-acylglycerophosphotidate, n-C18:0), EC 3.1.1.5
   1-octadecanoyl-sn-glycerol 3-phosphate + H2O => Glycerol 3-phosphate + H+ + octadecanoate (n-C18:0)  (cytosol)
   Genes: BATR131_RS01130

75. glycerol-3-phosphate acyltransferase (C18:1), EC 2.3.1.15
   Glycerol 3-phosphate + cis-octadec-11-enoyl-[acyl-carrier protein] (n-C18:1) => 1-octadec-11-enoyl-sn-glycerol 3-phosphate + acyl carrier protein  (cytosol)
   Genes: plsY [WP_010788825.1] or (BATR131_RS05825 and BATR131_RS07095)

76. 1-octadec-7-enoyl-sn-glycerol 3-phosphate O-acyltransferase (n-C18:1), EC 2.3.1.51
   1-octadec-11-enoyl-sn-glycerol 3-phosphate + cis-octadec-11-enoyl-[acyl-carrier protein] (n-C18:1) => acyl carrier protein + 1,2-dioctadec-11-enoyl-sn-glycerol 3-phosphate  (cytosol)
   Genes: AAHT65_RS12060 [WP_003327800.1] or BATR131_RS00305

77. CDP-diacylglycerol synthetase (n-C18:1), EC 2.7.7.41
   CTP + H+ + 1,2-dioctadec-11-enoyl-sn-glycerol 3-phosphate => CDP-1,2-dioctadec-11-enoylglycerol + Diphosphate  (cytosol)
   Genes: BATR131_RS06150 or WP_003328909.1

78. Phosphatidylglycerol synthase (n-C18:1), EC 2.7.8.5
   CDP-1,2-dioctadec-11-enoylglycerol + Glycerol 3-phosphate => CMP + H+ + Phosphatidylglycerophosphate (dioctadec-11-enoyl, n-C18:1)  (cytosol)
   Genes: pgsA [WP_003328870.1] or BATR131_RS06330

79. phosphatidylglycerol phosphate phosphatase (n-C18:1), EC 3.1.3.27
   H2O + Phosphatidylglycerophosphate (dioctadec-11-enoyl, n-C18:1) => Phosphatidylglycerol (dioctadec-11-enoyl, n-C18:1) + phosphate  (cytosol)
   Genes: AAHT65_RS01945 [WP_003327092.1] or WP_003325703.1

80. Phosphatidylserine syntase (n-C18:1), EC 2.7.8.8
   CDP-1,2-dioctadec-11-enoylglycerol + L-serine => CMP + H+ + phosphatidylserine (dioctadec-11-enoyl, n-C18:1)  (cytosol)
   Genes: BATR131_RS02415 or pssA [WP_003327934.1]

81. Phosphatidylserine decarboxylase (n-C18:1), EC 4.1.1.65
   H+ + phosphatidylserine (dioctadec-11-enoyl, n-C18:1) => CO2 + phosphatidylethanolamine (dioctadec-11-enoyl, n-C18:1)  (cytosol)
   Genes: WP_003327937.1 or BATR131_RS02405

82. Lysophospholipase L1 (2-acylglycerophosphotidate, n-C18:1), EC 3.1.1.5
   1-octadec-11-enoyl-sn-glycerol 3-phosphate + H2O => Glycerol 3-phosphate + H+ + octadecenoate (n-C18:1)  (cytosol)
   Genes: BATR131_RS01130

83. anteisopentadecanoyl-glycerol-3-phosphate O-acyltransferase, EC 2.3.1.15
   fa4coa,Anteiso-C15:0 CoA Anteisopentadecanoyl-CoA + Glycerol 3-phosphate + H+ => 1-anteisopentadecanoyl-sn-glycerol 3-phosphate (12-methyl-tetradecanoyl, anteiso-C15) + CoA  (cytosol)
   Genes: plsY [WP_010788825.1] or (BATR131_RS07095 and BATR131_RS05825)

84. anteisopentadecanoyl-1-acylglycerol-3-phosphate O-acyltransferase, EC 2.3.1.51
   1-anteisopentadecanoyl-sn-glycerol 3-phosphate (12-methyl-tetradecanoyl, anteiso-C15) + fa4coa,Anteiso-C15:0 CoA Anteisopentadecanoyl-CoA => CoA + H+ + 1,2-dianteisopentadecanoyl-sn-glycerol 3-phosphate (12-methyl-tetradecanoyl, anteiso-C15)  (cytosol)
   Genes: AAHT65_RS12060 [WP_003327800.1] or BATR131_RS00305

85. anteisopentadecanoyl-phosphatidate cytidylyltransferase, EC 2.7.7.41
   CTP + H+ + 1,2-dianteisopentadecanoyl-sn-glycerol 3-phosphate (12-methyl-tetradecanoyl, anteiso-C15) => CDP-1,2-dianteisopentadecanoylglycerol (12-methyl-tetradecanoyl, anteiso-C15) + Diphosphate  (cytosol)
   Genes: WP_003328909.1 or BATR131_RS06150

86. anteisopentadecanoyl-CDPdiacylglycerolsn-glycerol-3-phosphate 3-phosphatidyltransferase, EC 2.7.8.5
   CDP-1,2-dianteisopentadecanoylglycerol (12-methyl-tetradecanoyl, anteiso-C15) + Glycerol 3-phosphate => CMP + H+ + Phosphatidylglycerophosphate (12-methyl-tetradecanoyl, anteiso-C15)  (cytosol)
   Genes: BATR131_RS06330 or pgsA [WP_003328870.1]

87. anteisopentadecanoyl-Phosphatidylglycerophosphate phosphohydrolase, EC 3.1.3.27
   H2O + Phosphatidylglycerophosphate (12-methyl-tetradecanoyl, anteiso-C15) => Phosphatidylglycerol (12-methyl-tetradecanoyl, anteiso-C15) + phosphate  (cytosol)
   Genes: WP_003325703.1 or AAHT65_RS01945 [WP_003327092.1]

88. anteisopentadecanoyl-CDPdiacylglycerol-serine O-phosphatidyltransferase, EC 2.7.8.8
   CDP-1,2-dianteisopentadecanoylglycerol (12-methyl-tetradecanoyl, anteiso-C15) + L-serine => CMP + H+ + Phosphatidylserine (12-methyl-tetradecanoyl, anteiso-C15)  (cytosol)
   Genes: pssA [WP_003327934.1] or BATR131_RS02415

89. anteisopentadecanoyl-phosphatidylserine decarboxylase, EC 4.1.1.65
   H+ + Phosphatidylserine (12-methyl-tetradecanoyl, anteiso-C15) => CO2 + Phosphatidylethanolamine (12-methyl-tetradecanoyl, anteiso-C15)  (cytosol)
   Genes: BATR131_RS02405 or WP_003327937.1

90. anteisoheptadecanoyl-glycerol-3-phosphate O-acyltransferase, EC 2.3.1.15
   fa12coa,Anteiso-C17:0 CoA Anteisoheptadecanoyl-CoA + Glycerol 3-phosphate => 1-anteisoheptadecanoyl-sn-glycerol 3-phosphate (14-methyl-hexadecanoyl, anteiso-C17) + CoA  (cytosol)
   Genes: plsY [WP_010788825.1] or (BATR131_RS05825 and BATR131_RS07095)

91. anteisoheptadecanoyl-1-acylglycerol-3-phosphate O-acyltransferase, EC 2.3.1.51
   1-anteisoheptadecanoyl-sn-glycerol 3-phosphate (14-methyl-hexadecanoyl, anteiso-C17) + fa12coa,Anteiso-C17:0 CoA Anteisoheptadecanoyl-CoA => CoA + 1,2-dianteisoheptadecanoyl-sn-glycerol 3-phosphate (14-methyl-hexadecanoyl, anteiso-C17)  (cytosol)
   Genes: AAHT65_RS12060 [WP_003327800.1] or BATR131_RS00305

92. anteisoheptadecanoyl-phosphatidate cytidylyltransferase, EC 2.7.7.41
   CTP + H+ + 1,2-dianteisoheptadecanoyl-sn-glycerol 3-phosphate (14-methyl-hexadecanoyl, anteiso-C17) => CDP-1,2-dianteisoheptadecanoylglycerol (14-methyl-hexadecanoyl, anteiso-C17) + Diphosphate  (cytosol)
   Genes: BATR131_RS06150 or WP_003328909.1

93. anteisoheptadecanoyl-CDPdiacylglycerolsn-glycerol-3-phosphate 3-phosphatidyltransferase, EC 2.7.8.5
   CDP-1,2-dianteisoheptadecanoylglycerol (14-methyl-hexadecanoyl, anteiso-C17) + Glycerol 3-phosphate => CMP + H+ + Phosphatidylglycerophosphate (14-methyl-hexadecanoyl, anteiso-C17)  (cytosol)
   Genes: pgsA [WP_003328870.1] or BATR131_RS06330

94. anteisoheptadecanoyl-Phosphatidylglycerophosphate phosphohydrolase, EC 3.1.3.27
   H2O + Phosphatidylglycerophosphate (14-methyl-hexadecanoyl, anteiso-C17) => Phosphatidylglycerol (14-methyl-hexadecanoyl, anteiso-C17) + phosphate  (cytosol)
   Genes: AAHT65_RS01945 [WP_003327092.1] or WP_003325703.1

95. anteisoheptadecanoyl-CDPdiacylglycerol-serine O-phosphatidyltransferase, EC 2.7.8.8
   CDP-1,2-dianteisoheptadecanoylglycerol (14-methyl-hexadecanoyl, anteiso-C17) + L-serine => CMP + H+ + Phosphatidylserine (14-methyl-hexadecanoyl, anteiso-C17)  (cytosol)
   Genes: pssA [WP_003327934.1] or BATR131_RS02415

96. anteisoheptadecanoyl-phosphatidylserine decarboxylase, EC 4.1.1.65
   H+ + Phosphatidylserine (14-methyl-hexadecanoyl, anteiso-C17) => CO2 + Phosphatidylethanolamine (14-methyl-hexadecanoyl, anteiso-C17)  (cytosol)
   Genes: WP_003327937.1 or BATR131_RS02405